One subsystem of Path2Models BMID000000142472, a genome-scale metabolic model of Chlamydia trachomatis E/SotonE8: 2 reactions.
The model assigns no subsystems; reactions are grouped by the KEGG pathway of their KEGG reaction, so a group may be only a fragment of its pathway. Arrows are two-way because the pipeline did not curate directions.

1. geranyl-diphosphate diphosphate-lyase [(3S)-linalool-forming], EC 4.2.3.-, 4.2.3.25
   Geranyl diphosphate + H2O ⇌ diphosphate(3-) + (S)-linalool  (intracellular)
   KEGG R07631

2. geranyl-diphosphate diphosphate-lyase [(3R)-linalool-forming], EC 4.2.3.26
   Geranyl diphosphate + H2O ⇌ diphosphate(3-) + (R)-linalool  (intracellular)
   KEGG R07632

Subsystem: Monoterpenoid biosynthesis